Pathway: Fatty acid metabolism - Varanus komodoensis (Komodo dragon) (part 1 of 2)
KEGG pathway vko01212
Organism: Varanus komodoensis (Komodo dragon) (Eukaryotes > Animals > Reptiles > Squamata)
Projected from a reference pathway through KEGG orthologs, so not all of it need apply to this organism.
Class: Pathway map

## Fatty acid biosynthesis, elongation (module M00083, complete in this genome)
Step 1: Acetyl-[acyl-carrier protein] + Malonyl-[acyl-carrier protein] => Acetoacetyl-[acp]. Acetyl-[acyl-carrier protein] + Malonyl-[acyl-carrier protein] <=> Acetoacetyl-[acp] + CO2 + Acyl-carrier protein (R04355, EC 2.3.1.179, 2.3.1.85). Catalysed by fatty acid synthase, animal type: FASN (123018129); 3-oxoacyl-[acyl-carrier-protein] synthase II: OXSM (123033056).
Step 2: Acetoacetyl-[acp] => (3R)-3-Hydroxybutanoyl-[acyl-carrier protein]. (3R)-3-Hydroxybutanoyl-[acyl-carrier protein] + NADP+ <=> Acetoacetyl-[acp] + NADPH + H+ (R04533, EC 2.3.1.85, 1.1.1.-). Catalysed by fatty acid synthase, animal type: FASN; carbonyl reductase 4 / 3-oxoacyl-[acyl-carrier protein] reductase beta subunit: CBR4 (123023745).
Step 3: (3R)-3-Hydroxybutanoyl-[acyl-carrier protein] => But-2-enoyl-[acyl-carrier protein]. (3R)-3-Hydroxybutanoyl-[acyl-carrier protein] <=> But-2-enoyl-[acyl-carrier protein] + H2O (R04428, EC 2.3.1.85, 4.2.1.-). Catalysed by fatty acid synthase, animal type: FASN; 3-hydroxyacyl-thioester dehydratase, animal type: HTD2 (123034614).
Step 4: But-2-enoyl-[acyl-carrier protein] => Butyryl-[acp]. Butyryl-[acp] + NADP+ <=> But-2-enoyl-[acyl-carrier protein] + NADPH + H+ (R04430, EC 2.3.1.85, 1.3.1.-). Catalysed by fatty acid synthase, animal type: FASN; mitochondrial enoyl-[acyl-carrier protein] reductase / trans-2-enoyl-CoA reductase: MECR (123026038).
Step 5: Butyryl-[acp] + Malonyl-[acyl-carrier protein] => 3-Oxohexanoyl-[acp]. Butyryl-[acp] + Malonyl-[acyl-carrier protein] <=> 3-Oxohexanoyl-[acp] + CO2 + Acyl-carrier protein (R04952, EC 2.3.1.179, 2.3.1.85). Catalysed by fatty acid synthase, animal type: FASN; 3-oxoacyl-[acyl-carrier-protein] synthase II: OXSM.
Step 6: 3-Oxohexanoyl-[acp] => (3R)-3-Hydroxyhexanoyl-[acyl-carrier protein]. (3R)-3-Hydroxyhexanoyl-[acyl-carrier protein] + NADP+ <=> 3-Oxohexanoyl-[acp] + NADPH + H+ (R04953, EC 2.3.1.85, 1.1.1.-). Catalysed by fatty acid synthase, animal type: FASN; carbonyl reductase 4 / 3-oxoacyl-[acyl-carrier protein] reductase beta subunit: CBR4.
Step 7: (3R)-3-Hydroxyhexanoyl-[acyl-carrier protein] => trans-Hex-2-enoyl-[acp]. (3R)-3-Hydroxyhexanoyl-[acyl-carrier protein] <=> trans-Hex-2-enoyl-[acp] + H2O (R04954, EC 2.3.1.85, 4.2.1.-). Catalysed by fatty acid synthase, animal type: FASN; 3-hydroxyacyl-thioester dehydratase, animal type: HTD2.
Step 8: trans-Hex-2-enoyl-[acp] => Hexanoyl-[acp]. Hexanoyl-[acp] + NADP+ <=> trans-Hex-2-enoyl-[acp] + NADPH + H+ (R04956, EC 2.3.1.85, 1.3.1.-). Catalysed by fatty acid synthase, animal type: FASN; mitochondrial enoyl-[acyl-carrier protein] reductase / trans-2-enoyl-CoA reductase: MECR.
Step 9: Hexanoyl-[acp] + Malonyl-[acyl-carrier protein] => 3-Oxooctanoyl-[acp]. Hexanoyl-[acp] + Malonyl-[acyl-carrier protein] <=> 3-Oxooctanoyl-[acp] + CO2 + Acyl-carrier protein (R04957, EC 2.3.1.179, 2.3.1.85). Catalysed by fatty acid synthase, animal type: FASN; 3-oxoacyl-[acyl-carrier-protein] synthase II: OXSM.
Step 10: 3-Oxooctanoyl-[acp] => (3R)-3-Hydroxyoctanoyl-[acyl-carrier protein]. (3R)-3-Hydroxyoctanoyl-[acyl-carrier protein] + NADP+ <=> 3-Oxooctanoyl-[acp] + NADPH + H+ (R04536, EC 2.3.1.85, 1.1.1.-). Catalysed by fatty acid synthase, animal type: FASN; carbonyl reductase 4 / 3-oxoacyl-[acyl-carrier protein] reductase beta subunit: CBR4.
Step 11: (3R)-3-Hydroxyoctanoyl-[acyl-carrier protein] => trans-Oct-2-enoyl-[acp]. (3R)-3-Hydroxyoctanoyl-[acyl-carrier protein] <=> trans-Oct-2-enoyl-[acp] + H2O (R04537, EC 2.3.1.85, 4.2.1.-). Catalysed by fatty acid synthase, animal type: FASN; 3-hydroxyacyl-thioester dehydratase, animal type: HTD2.
Step 12: trans-Oct-2-enoyl-[acp] => Octanoyl-[acp]. Octanoyl-[acp] + NADP+ <=> trans-Oct-2-enoyl-[acp] + NADPH + H+ (R04959, EC 2.3.1.85, 1.3.1.-). Catalysed by fatty acid synthase, animal type: FASN; mitochondrial enoyl-[acyl-carrier protein] reductase / trans-2-enoyl-CoA reductase: MECR.
Step 13: Octanoyl-[acp] + Malonyl-[acyl-carrier protein] => 3-Oxodecanoyl-[acp]. Octanoyl-[acp] + Malonyl-[acyl-carrier protein] <=> 3-Oxodecanoyl-[acp] + CO2 + Acyl-carrier protein (R04960, EC 2.3.1.179, 2.3.1.85). Catalysed by fatty acid synthase, animal type: FASN; 3-oxoacyl-[acyl-carrier-protein] synthase II: OXSM.
Step 14: 3-Oxodecanoyl-[acp] => (3R)-3-Hydroxydecanoyl-[acyl-carrier protein]. (3R)-3-Hydroxydecanoyl-[acyl-carrier protein] + NADP+ <=> 3-Oxodecanoyl-[acp] + NADPH (R04534, EC 2.3.1.85, 1.1.1.-). Catalysed by fatty acid synthase, animal type: FASN; carbonyl reductase 4 / 3-oxoacyl-[acyl-carrier protein] reductase beta subunit: CBR4.
Step 15: (3R)-3-Hydroxydecanoyl-[acyl-carrier protein] => trans-Dec-2-enoyl-[acp]. (3R)-3-Hydroxydecanoyl-[acyl-carrier protein] <=> trans-Dec-2-enoyl-[acp] + H2O (R04535, EC 2.3.1.85, 4.2.1.-). Catalysed by fatty acid synthase, animal type: FASN; 3-hydroxyacyl-thioester dehydratase, animal type: HTD2.
Step 16: trans-Dec-2-enoyl-[acp] => Decanoyl-[acp]. Decanoyl-[acp] + NADP+ <=> trans-Dec-2-enoyl-[acp] + NADPH + H+ (R04962, EC 2.3.1.85, 1.3.1.-). Catalysed by fatty acid synthase, animal type: FASN; mitochondrial enoyl-[acyl-carrier protein] reductase / trans-2-enoyl-CoA reductase: MECR.
Step 17: Decanoyl-[acp] + Malonyl-[acyl-carrier protein] => 3-Oxododecanoyl-[acp]. Decanoyl-[acp] + Malonyl-[acyl-carrier protein] <=> 3-Oxododecanoyl-[acp] + CO2 + Acyl-carrier protein (R04963, EC 2.3.1.179, 2.3.1.85). Catalysed by fatty acid synthase, animal type: FASN; 3-oxoacyl-[acyl-carrier-protein] synthase II: OXSM.
Step 18: 3-Oxododecanoyl-[acp] => (3R)-3-Hydroxydodecanoyl-[acyl-carrier protein]. (3R)-3-Hydroxydodecanoyl-[acyl-carrier protein] + NADP+ <=> 3-Oxododecanoyl-[acp] + NADPH + H+ (R04964, EC 2.3.1.85, 1.1.1.-). Catalysed by fatty acid synthase, animal type: FASN; carbonyl reductase 4 / 3-oxoacyl-[acyl-carrier protein] reductase beta subunit: CBR4.
Step 19: (3R)-3-Hydroxydodecanoyl-[acyl-carrier protein] => trans-Dodec-2-enoyl-[acp]. (3R)-3-Hydroxydodecanoyl-[acyl-carrier protein] <=> trans-Dodec-2-enoyl-[acp] + H2O (R04965, EC 2.3.1.85, 4.2.1.-). Catalysed by fatty acid synthase, animal type: FASN; 3-hydroxyacyl-thioester dehydratase, animal type: HTD2.
Step 20: trans-Dodec-2-enoyl-[acp] => Dodecanoyl-[acyl-carrier protein]. Dodecanoyl-[acyl-carrier protein] + NADP+ <=> trans-Dodec-2-enoyl-[acp] + NADPH + H+ (R04725, EC 2.3.1.85, 1.3.1.-). Catalysed by fatty acid synthase, animal type: FASN; mitochondrial enoyl-[acyl-carrier protein] reductase / trans-2-enoyl-CoA reductase: MECR.
Step 21: Dodecanoyl-[acyl-carrier protein] + Malonyl-[acyl-carrier protein] => 3-Oxotetradecanoyl-[acp]. Dodecanoyl-[acyl-carrier protein] + Malonyl-[acyl-carrier protein] <=> 3-Oxotetradecanoyl-[acp] + CO2 + Acyl-carrier protein (R04726, EC 2.3.1.179, 2.3.1.85). Catalysed by fatty acid synthase, animal type: FASN; 3-oxoacyl-[acyl-carrier-protein] synthase II: OXSM.
Step 22: 3-Oxotetradecanoyl-[acp] => (3R)-3-Hydroxytetradecanoyl-[acyl-carrier protein]. (3R)-3-Hydroxytetradecanoyl-[acyl-carrier protein] + NADP+ <=> 3-Oxotetradecanoyl-[acp] + NADPH + H+ (R04566, EC 2.3.1.85, 1.1.1.-). Catalysed by fatty acid synthase, animal type: FASN; carbonyl reductase 4 / 3-oxoacyl-[acyl-carrier protein] reductase beta subunit: CBR4.
Step 23: (3R)-3-Hydroxytetradecanoyl-[acyl-carrier protein] => trans-Tetradec-2-enoyl-[acp]. (3R)-3-Hydroxytetradecanoyl-[acyl-carrier protein] <=> trans-Tetradec-2-enoyl-[acp] + H2O (R04568, EC 2.3.1.85, 4.2.1.-). Catalysed by fatty acid synthase, animal type: FASN; 3-hydroxyacyl-thioester dehydratase, animal type: HTD2.
Step 24: trans-Tetradec-2-enoyl-[acp] => Tetradecanoyl-[acp]. Tetradecanoyl-[acp] + NADP+ <=> trans-Tetradec-2-enoyl-[acp] + NADPH + H+ (R04967, EC 2.3.1.85, 1.3.1.-). Catalysed by fatty acid synthase, animal type: FASN; mitochondrial enoyl-[acyl-carrier protein] reductase / trans-2-enoyl-CoA reductase: MECR.
Step 25: Tetradecanoyl-[acp] + Malonyl-[acyl-carrier protein] => 3-Oxohexadecanoyl-[acp]. Tetradecanoyl-[acp] + Malonyl-[acyl-carrier protein] <=> 3-Oxohexadecanoyl-[acp] + CO2 + Acyl-carrier protein (R04968, EC 2.3.1.179, 2.3.1.85). Catalysed by fatty acid synthase, animal type: FASN; 3-oxoacyl-[acyl-carrier-protein] synthase II: OXSM.
Step 26: 3-Oxohexadecanoyl-[acp] => (3R)-3-Hydroxypalmitoyl-[acyl-carrier protein]. (3R)-3-Hydroxypalmitoyl-[acyl-carrier protein] + NADP+ <=> 3-Oxohexadecanoyl-[acp] + NADPH + H+ (R04543, EC 2.3.1.85, 1.1.1.-). Catalysed by fatty acid synthase, animal type: FASN; carbonyl reductase 4 / 3-oxoacyl-[acyl-carrier protein] reductase beta subunit: CBR4.
Step 27: (3R)-3-Hydroxypalmitoyl-[acyl-carrier protein] => trans-Hexadec-2-enoyl-[acp]. (3R)-3-Hydroxypalmitoyl-[acyl-carrier protein] <=> trans-Hexadec-2-enoyl-[acp] + H2O (R04544, EC 2.3.1.85, 4.2.1.-). Catalysed by fatty acid synthase, animal type: FASN; 3-hydroxyacyl-thioester dehydratase, animal type: HTD2.
Step 28: trans-Hexadec-2-enoyl-[acp] => Hexadecanoyl-[acp]. Hexadecanoyl-[acp] + NADP+ <=> trans-Hexadec-2-enoyl-[acp] + NADPH + H+ (R04970, EC 2.3.1.85, 1.3.1.-). Catalysed by fatty acid synthase, animal type: FASN; mitochondrial enoyl-[acyl-carrier protein] reductase / trans-2-enoyl-CoA reductase: MECR.

## beta-Oxidation (module M00087, complete in this genome)
Step 1: Palmitoyl-CoA => trans-Hexadec-2-enoyl-CoA. Palmitoyl-CoA + FAD <=> trans-Hexadec-2-enoyl-CoA + FADH2 (R01279, EC 1.3.3.6, 1.3.8.7, 1.3.8.8, 1.3.8.9). Catalysed by acyl-CoA oxidase: ACOX3 (123017047), ACOX1 (123035448); acyl-CoA dehydrogenase: ACADM (123028806); long-chain-acyl-CoA dehydrogenase: ACADL (123024353); very long chain acyl-CoA dehydrogenase: ACADVL (123016648).
Step 2: trans-Hexadec-2-enoyl-CoA <=> (S)-3-Hydroxyhexadecanoyl-CoA. (S)-3-Hydroxyhexadecanoyl-CoA <=> trans-Hexadec-2-enoyl-CoA + H2O (R04738, EC 4.2.1.17). Catalysed by enoyl-CoA hydratase: ECHS1 (123035903); enoyl-CoA hydratase / 3-hydroxyacyl-CoA dehydrogenase / 3,2-trans-enoyl-CoA isomerase: EHHADH (123025753); enoyl-CoA hydratase / long-chain 3-hydroxyacyl-CoA dehydrogenase: HADHA (123018734).
Step 3: (S)-3-Hydroxyhexadecanoyl-CoA <=> 3-Oxopalmitoyl-CoA. (S)-3-Hydroxyhexadecanoyl-CoA + NAD+ <=> 3-Oxopalmitoyl-CoA + NADH + H+ (R04737, EC 1.1.1.211, 1.1.1.35). Catalysed by 3-hydroxyacyl-CoA dehydrogenase: HADH (123023108); enoyl-CoA hydratase / 3-hydroxyacyl-CoA dehydrogenase / 3,2-trans-enoyl-CoA isomerase: EHHADH; enoyl-CoA hydratase / long-chain 3-hydroxyacyl-CoA dehydrogenase: HADHA.
Step 4: 3-Oxopalmitoyl-CoA <=> Tetradecanoyl-CoA + Acetyl-CoA. Tetradecanoyl-CoA + Acetyl-CoA <=> CoA + 3-Oxopalmitoyl-CoA (R03991, EC 2.3.1.16). Catalysed by acetyl-CoA acyltransferase 2: ACAA2 (123023993); acetyl-CoA acyltransferase: HADHB (123018761); acetyl-CoA acyltransferase 1: ACAA1 (123020994).
Step 5: Tetradecanoyl-CoA => trans-Tetradec-2-enoyl-CoA. Tetradecanoyl-CoA + FAD <=> trans-Tetradec-2-enoyl-CoA + FADH2 (R03990, EC 1.3.3.6, 1.3.8.7, 1.3.8.8, 1.3.8.9). Catalysed by acyl-CoA oxidase: ACOX3, ACOX1; acyl-CoA dehydrogenase: ACADM; long-chain-acyl-CoA dehydrogenase: ACADL; very long chain acyl-CoA dehydrogenase: ACADVL.
Step 6: trans-Tetradec-2-enoyl-CoA <=> (S)-3-Hydroxytetradecanoyl-CoA. (S)-3-Hydroxytetradecanoyl-CoA <=> trans-Tetradec-2-enoyl-CoA + H2O (R04740, EC 4.2.1.17). Catalysed by enoyl-CoA hydratase: ECHS1; enoyl-CoA hydratase / 3-hydroxyacyl-CoA dehydrogenase / 3,2-trans-enoyl-CoA isomerase: EHHADH; enoyl-CoA hydratase / long-chain 3-hydroxyacyl-CoA dehydrogenase: HADHA.
Step 7: (S)-3-Hydroxytetradecanoyl-CoA <=> 3-Oxotetradecanoyl-CoA. (S)-3-Hydroxytetradecanoyl-CoA + NAD+ <=> 3-Oxotetradecanoyl-CoA + NADH (R04739, EC 1.1.1.211, 1.1.1.35). Catalysed by 3-hydroxyacyl-CoA dehydrogenase: HADH; enoyl-CoA hydratase / 3-hydroxyacyl-CoA dehydrogenase / 3,2-trans-enoyl-CoA isomerase: EHHADH; enoyl-CoA hydratase / long-chain 3-hydroxyacyl-CoA dehydrogenase: HADHA.
Step 8: 3-Oxotetradecanoyl-CoA <=> Lauroyl-CoA + Acetyl-CoA. Lauroyl-CoA + Acetyl-CoA <=> CoA + 3-Oxotetradecanoyl-CoA (R03858, EC 2.3.1.16). Catalysed by acetyl-CoA acyltransferase 2: ACAA2; acetyl-CoA acyltransferase: HADHB; acetyl-CoA acyltransferase 1: ACAA1.
Step 9: Lauroyl-CoA => 2-trans-Dodecenoyl-CoA. Lauroyl-CoA + FAD <=> 2-trans-Dodecenoyl-CoA + FADH2 (R03857, EC 1.3.3.6, 1.3.8.7, 1.3.8.8). Catalysed by acyl-CoA oxidase: ACOX3, ACOX1; acyl-CoA dehydrogenase: ACADM; long-chain-acyl-CoA dehydrogenase: ACADL.
Step 10: 2-trans-Dodecenoyl-CoA <=> (S)-3-Hydroxydodecanoyl-CoA. (S)-3-Hydroxydodecanoyl-CoA <=> 2-trans-Dodecenoyl-CoA + H2O (R04170, EC 4.2.1.17). Catalysed by enoyl-CoA hydratase: ECHS1; enoyl-CoA hydratase / 3-hydroxyacyl-CoA dehydrogenase / 3,2-trans-enoyl-CoA isomerase: EHHADH; enoyl-CoA hydratase / long-chain 3-hydroxyacyl-CoA dehydrogenase: HADHA.
Step 11: (S)-3-Hydroxydodecanoyl-CoA <=> 3-Oxododecanoyl-CoA. (S)-3-Hydroxydodecanoyl-CoA + NAD+ <=> 3-Oxododecanoyl-CoA + NADH + H+ (R04741, EC 1.1.1.211, 1.1.1.35). Catalysed by 3-hydroxyacyl-CoA dehydrogenase: HADH; enoyl-CoA hydratase / 3-hydroxyacyl-CoA dehydrogenase / 3,2-trans-enoyl-CoA isomerase: EHHADH; enoyl-CoA hydratase / long-chain 3-hydroxyacyl-CoA dehydrogenase: HADHA.
Step 12: 3-Oxododecanoyl-CoA <=> Decanoyl-CoA + Acetyl-CoA. Decanoyl-CoA + Acetyl-CoA <=> CoA + 3-Oxododecanoyl-CoA (R04742, EC 2.3.1.16). Catalysed by acetyl-CoA acyltransferase 2: ACAA2; acetyl-CoA acyltransferase: HADHB; acetyl-CoA acyltransferase 1: ACAA1.
Step 13: Decanoyl-CoA => trans-Dec-2-enoyl-CoA. Decanoyl-CoA + FAD <=> trans-Dec-2-enoyl-CoA + FADH2 (R04754, EC 1.3.3.6, 1.3.8.7, 1.3.8.8). Catalysed by acyl-CoA oxidase: ACOX3, ACOX1; acyl-CoA dehydrogenase: ACADM; long-chain-acyl-CoA dehydrogenase: ACADL.
Step 14: trans-Dec-2-enoyl-CoA <=> (S)-Hydroxydecanoyl-CoA. (S)-Hydroxydecanoyl-CoA <=> trans-Dec-2-enoyl-CoA + H2O (R04744, EC 4.2.1.17). Catalysed by enoyl-CoA hydratase: ECHS1; enoyl-CoA hydratase / 3-hydroxyacyl-CoA dehydrogenase / 3,2-trans-enoyl-CoA isomerase: EHHADH; enoyl-CoA hydratase / long-chain 3-hydroxyacyl-CoA dehydrogenase: HADHA.
Step 15: (S)-Hydroxydecanoyl-CoA <=> 3-Oxodecanoyl-CoA. (S)-Hydroxydecanoyl-CoA + NAD+ <=> 3-Oxodecanoyl-CoA + NADH + H+ (R04743, EC 1.1.1.211, 1.1.1.35). Catalysed by 3-hydroxyacyl-CoA dehydrogenase: HADH; enoyl-CoA hydratase / 3-hydroxyacyl-CoA dehydrogenase / 3,2-trans-enoyl-CoA isomerase: EHHADH; enoyl-CoA hydratase / long-chain 3-hydroxyacyl-CoA dehydrogenase: HADHA.
Step 16: 3-Oxodecanoyl-CoA <=> Octanoyl-CoA + Acetyl-CoA. Octanoyl-CoA + Acetyl-CoA <=> CoA + 3-Oxodecanoyl-CoA (R03778, EC 2.3.1.16). Catalysed by acetyl-CoA acyltransferase 2: ACAA2; acetyl-CoA acyltransferase: HADHB; acetyl-CoA acyltransferase 1: ACAA1.
Step 17: Octanoyl-CoA => trans-Oct-2-enoyl-CoA. Octanoyl-CoA + FAD <=> trans-Oct-2-enoyl-CoA + FADH2 (R03777, EC 1.3.3.6, 1.3.8.7, 1.3.8.8). Catalysed by acyl-CoA oxidase: ACOX3, ACOX1; acyl-CoA dehydrogenase: ACADM; long-chain-acyl-CoA dehydrogenase: ACADL.
Step 18: trans-Oct-2-enoyl-CoA <=> (S)-3-Hydroxyoctanoyl-CoA. (S)-3-Hydroxyoctanoyl-CoA <=> trans-Oct-2-enoyl-CoA + H2O (R04746, EC 4.2.1.17). Catalysed by enoyl-CoA hydratase: ECHS1; enoyl-CoA hydratase / 3-hydroxyacyl-CoA dehydrogenase / 3,2-trans-enoyl-CoA isomerase: EHHADH; enoyl-CoA hydratase / long-chain 3-hydroxyacyl-CoA dehydrogenase: HADHA.
Step 19: (S)-3-Hydroxyoctanoyl-CoA <=> 3-Oxooctanoyl-CoA. (S)-3-Hydroxyoctanoyl-CoA + NAD+ <=> 3-Oxooctanoyl-CoA + NADH + H+ (R04745, EC 1.1.1.211, 1.1.1.35). Catalysed by 3-hydroxyacyl-CoA dehydrogenase: HADH; enoyl-CoA hydratase / 3-hydroxyacyl-CoA dehydrogenase / 3,2-trans-enoyl-CoA isomerase: EHHADH; enoyl-CoA hydratase / long-chain 3-hydroxyacyl-CoA dehydrogenase: HADHA.
Step 20: 3-Oxooctanoyl-CoA <=> Hexanoyl-CoA + Acetyl-CoA. Hexanoyl-CoA + Acetyl-CoA <=> CoA + 3-Oxooctanoyl-CoA (R04747, EC 2.3.1.16). Catalysed by acetyl-CoA acyltransferase 2: ACAA2; acetyl-CoA acyltransferase: HADHB; acetyl-CoA acyltransferase 1: ACAA1.
Step 21: Hexanoyl-CoA => trans-Hex-2-enoyl-CoA. Hexanoyl-CoA + FAD <=> trans-Hex-2-enoyl-CoA + FADH2 (R04751, EC 1.3.3.6, 1.3.8.1, 1.3.8.5, 1.3.8.7, 1.3.8.8). Catalysed by acyl-CoA oxidase: ACOX3, ACOX1; butyryl-CoA dehydrogenase: ACADS (123030412); acyl-CoA dehydrogenase: ACADM; long-chain-acyl-CoA dehydrogenase: ACADL; short-chain 2-methylacyl-CoA dehydrogenase: ACADSB (123031110).
Step 22: trans-Hex-2-enoyl-CoA <=> (S)-Hydroxyhexanoyl-CoA. (S)-Hydroxyhexanoyl-CoA <=> trans-Hex-2-enoyl-CoA + H2O (R04749, EC 4.2.1.17). Catalysed by enoyl-CoA hydratase: ECHS1; enoyl-CoA hydratase / 3-hydroxyacyl-CoA dehydrogenase / 3,2-trans-enoyl-CoA isomerase: EHHADH; enoyl-CoA hydratase / long-chain 3-hydroxyacyl-CoA dehydrogenase: HADHA.
Step 23: (S)-Hydroxyhexanoyl-CoA <=> 3-Oxohexanoyl-CoA. (S)-Hydroxyhexanoyl-CoA + NAD+ <=> 3-Oxohexanoyl-CoA + NADH + H+ (R04748, EC 1.1.1.211, 1.1.1.35). Catalysed by 3-hydroxyacyl-CoA dehydrogenase: HADH; enoyl-CoA hydratase / 3-hydroxyacyl-CoA dehydrogenase / 3,2-trans-enoyl-CoA isomerase: EHHADH; enoyl-CoA hydratase / long-chain 3-hydroxyacyl-CoA dehydrogenase: HADHA.
Step 24: 3-Oxohexanoyl-CoA <=> Butanoyl-CoA + Acetyl-CoA. Acetyl-CoA + Butanoyl-CoA <=> CoA + 3-Oxohexanoyl-CoA (R01177, EC 2.3.1.16, 2.3.1.9). Catalysed by acetyl-CoA C-acetyltransferase: ACAT2 (123019152), ACAT1 (123029006); acetyl-CoA acyltransferase 2: ACAA2; acetyl-CoA acyltransferase: HADHB; acetyl-CoA acyltransferase 1: ACAA1.
